Quorum sensing - Haemophilus influenzae R2866 (nontypeable)
KEGG pathway hiz02024
Organism: Haemophilus influenzae R2866 (nontypeable) (Prokaryotes > Bacteria > other Gammaproteobacteria > Haemophilus)
Genes are placed on KEGG's reference pathway by orthology. The organism may not use every step.
Class: Cellular Processes > Cellular community - prokaryotes

Interactions and regulation (reference wiring, genes placed by orthology)
Key: -> activation, -| inhibition, => induced expression, =| repressed expression, --- binding, -+- dissociation, ..> indirect effect, -/- lost interaction, ... state change.
qseC -> qseB (phosphorylation)
luxS is linked to R-THMF (relation type not given)

Genes
luxS (R2866_0083): S-ribosylhomocysteinase (Autoinducer-2 production protein LuxS) [K07173; EC 4.4.1.21]
hfq (R2866_0162): RNA binding protein Hfq [K03666]
trpE (R2866_1014): Anthranilate synthase component I [K01657; EC 4.1.3.27]
trpG (R2866_1013): Anthranilate synthase component II [K01658; EC 4.1.3.27]
aroG (R2866_1080): 3-deoxy-D-arabino-heptulosonate-7-phosphate synthase [K01626; EC 2.5.1.54]
qseC (R2866_0748): Probable two-component regulator, sensory histidine kinase component QseC [K07645; EC 2.7.13.3]
qseB (R2866_0747): Probable two-component regulator,transcriptional regulatory component QseB [K07666]
fadD (R2866_0183): Acyl-CoA synthetase [K01897; EC 6.2.1.3]
R2866_0703: Probable long-chain-fatty-acid--CoA ligase (Long-chain acyl-CoA synthetase) (LACS) [K01897; EC 6.2.1.3]
crp (R2866_1424): Catabolite gene activator (Crp) [K10914]
ribA (R2866_0377): GTP cyclohydrolase II [K01497; EC 3.5.4.25]
ribD (R2866_1438): Riboflavin biosynthesis protein RibD [K11752; EC 3.5.4.26, 1.1.1.193]
oppA (R2866_1276): Oligopeptide ABC transporter, periplasmic-binding protein OppA [K15580]
oppB (R2866_1277): Oligopeptide ABC transporter, permease protein OppB [K15581]
oppC (R2866_1278): Oligopeptide ABC transporter, permease protein OppC [K15582]
oppD (R2866_1279): Oligopeptide ABC transporter, ATP-binding protein OppD [K15583]
oppF (R2866_1280): Oligopeptide ABC transporter, ATP-binding protein OppF [K10823]
R2866_0376: Putative oligopeptide transporter periplasmic-binding protein [K02035]
yidC (R2866_1383): Inner membrane translocation protein YidC [K03217]
secE (R2866_1758): Probable preprotein translocase SecE subunit [K03073]
secG (R2866_0130): Protein-export membrane protein SecG [K03075]
secY (R2866_1596): Protein translocase subunit SecY [K03076]
yajC (R2866_0343): General secretory pathway component YajC [K03210]
secA (R2866_1474): Preprotein translocase, subunit SecA [K03070; EC 7.4.2.8]
ftsY (R2866_1626): Signal recognition particle receptor FtsY [K03110]
secB (R2866_1652): Protein export chaperone SecB [K03071]
ffh (R2866_0492): 4.5S-RNP protein, GTP-binding export factor, part of signal recognition particle with 4.5 RNA [K03106; EC 3.6.5.4]
